One subsystem of 1282.4634 (emmamglass/PATHGENN), a genome-scale metabolic model of Staphylococcus epidermidis: 3 reactions and 5 genes.
The model file names no subsystems; reactions are grouped by the subsystem or pathway that their identifiers have in BiGG, VMH, KEGG or MetaCyc, so a group may be only a fragment of its pathway.
Identifiers like scar:DWB96_03190 are KEGG genes, often of other species, which seem to stand in for this genome's matching genes.

1. Myo-Inositol-1(Or 4)-Monophosphatase, EC 3.1.3.25
   Inositol 3-phosphate + H2O → Phosphate + L-Inositol  (cytosol)
   Genes: scar:DWB96_03190 or ser:SERP0694

2. Dtdp-Glucose 4,6-Dehydratase, EC 4.2.1.46
   dTDPglucose → dTDP-4-oxo-6-deoxy-D-glucose + H2O  (cytosol)
   Genes: hma:rrnAC2178

3. Hexokinase, EC 2.7.1.1, 2.7.1.2
   D-Glucose + ATP ⇌ ADP + H+ + D-glucose-6-phosphate  (cytosol)
   Genes: bmv:BMASAVP1_A0778 or ser:SERP1112

Subsystem: Streptomycin biosynthesis